Pathway: Microbial metabolism in diverse environments - Pseudomonas alkylphenolica (part 3 of 3)
KEGG pathway palk01120
Organism: Pseudomonas alkylphenolica (Prokaryotes > Bacteria > other Gammaproteobacteria > Pseudomonas)
Projected from a reference pathway through KEGG orthologs, so not all of it need apply to this organism.

## Further reactions
Urea <=> HCO3- + Ammonia. Urea + 2 H2O <=> HCO3- + 2 Ammonia (R13420, EC 3.5.1.5). Catalysed by urease subunit alpha: PSAKL28_28060; urease subunit beta: PSAKL28_28070; urease subunit gamma: PSAKL28_28080.
Ammonia <=> L-Glutamine. ATP + L-Glutamate + Ammonia <=> ADP + Orthophosphate + L-Glutamine (R00253, EC 6.3.1.2). Catalysed by glutamine synthetase: PSAKL28_33720, PSAKL28_37940, PSAKL28_38930, PSAKL28_40230, PSAKL28_49380, PSAKL28_50360, PSAKL28_50370, PSAKL28_51620.
(S)-Ureidoglycine <=> (S)-Ureidoglycolate. (S)-Ureidoglycine + H2O <=> (S)-Ureidoglycolate + Ammonia (R05554, EC 3.5.3.26). Catalysed by (S)-ureidoglycine aminohydrolase: PSAKL28_20310.
(S)-Allantoin <=> (R)(-)-Allantoin (R03925, EC 5.1.99.3). Catalysed by allantoin racemase: PSAKL28_33620.
Acrylic acid <=> Propenoyl-CoA. Acetyl-CoA + Acrylic acid <=> Acetate + Propenoyl-CoA (R05509, EC 2.8.3.12). Catalysed by glutaconate CoA-transferase, subunit A: PSAKL28_09980; glutaconate CoA-transferase, subunit B: PSAKL28_09990.
Acrylic acid <=> Acrylamide. Acrylic acid + Ammonia <=> Acrylamide + H2O (R05551, EC 3.5.1.4). Catalysed by amidase: PSAKL28_18120.
3'-Phosphoadenylyl sulfate <=> Adenylyl sulfate. 3'-Phosphoadenylyl sulfate + H2O <=> Adenylyl sulfate + Orthophosphate (R00508, EC 3.1.3.7). Catalysed by 3'(2'), 5'-bisphosphate nucleotidase: PSAKL28_02820.
O-Succinyl-L-homoserine + Hydrogen sulfide <=> L-Homocysteine + Succinate (R01288, EC 2.5.1.-). Catalysed by O-succinylhomoserine sulfhydrylase: PSAKL28_15320.
Hydrogen sulfide <=> Polysulfide. n Hydrogen sulfide + n Quinone <=> Polysulfide + n Hydroquinone (R10152, EC 1.8.5.4). Catalysed by sulfide:quinone oxidoreductase: PSAKL28_00410, PSAKL28_33450.
3-Oxoadipate <=> 2-Maleylacetate. 3-Oxoadipate + NAD+ <=> 2-Maleylacetate + NADH + H+ (R02988, EC 1.3.1.32). Catalysed by maleylacetate reductase: PSAKL28_30830.
3-Oxoadipate <=> 2-Maleylacetate. 3-Oxoadipate + NADP+ <=> 2-Maleylacetate + NADPH + H+ (R02989, EC 1.3.1.32). Catalysed by maleylacetate reductase: PSAKL28_30830.
Thiosulfate <=> Sulfite. Thiosulfate + Cyanide ion <=> Sulfite + Thiocyanate (R01931, EC 2.8.1.1). Catalysed by thiosulfate/3-mercaptopyruvate sulfurtransferase: PSAKL28_48060, PSAKL28_50110; thiosulfate sulfurtransferase: PSAKL28_04350.
Carbamoyl phosphate <=> Ammonia + CO2. ATP + Ammonia + HCO3- <=> ADP + Carbamoyl phosphate + H2O (R00150, EC 2.7.2.2). Catalysed by carbamate kinase: PSAKL28_42500.
D-Glucose 1-phosphate <=> UDP-glucose. UTP + D-Glucose 1-phosphate <=> Diphosphate + UDP-glucose (R00289, EC 2.7.7.9). Catalysed by UTP--glucose-1-phosphate uridylyltransferase: PSAKL28_32240.
O-Phospho-L-serine <=> L-Serine. O-Phospho-L-serine + H2O <=> L-Serine + Orthophosphate (R00582, EC 3.1.3.3). Catalysed by phosphoserine phosphatase: PSAKL28_48080; phosphoserine / homoserine phosphotransferase: PSAKL28_17770.
(R)-Lactate <=> Pyruvate. (R)-Lactate + NAD+ <=> Pyruvate + NADH + H+ (R00704, EC 1.1.1.28). Catalysed by D-lactate dehydrogenase: PSAKL28_12680.
Ethanol <=> Acetaldehyde. Ethanol + NADP+ <=> Acetaldehyde + NADPH + H+ (R00746, EC 1.1.1.2). Catalysed by alcohol dehydrogenase (NADP+): PSAKL28_29900.
Ethanol <=> Acetaldehyde. Ethanol + NAD+ <=> Acetaldehyde + NADH + H+ (R00754, EC 1.1.1.1). Catalysed by S-(hydroxymethyl)glutathione dehydrogenase / alcohol dehydrogenase: PSAKL28_40860; alcohol dehydrogenase: PSAKL28_23300.
D-Fructose 1-phosphate <=> Glycerone phosphate. D-Fructose 1-phosphate <=> Glycerone phosphate + D-Glyceraldehyde (R02568, EC 4.1.2.13). Catalysed by fructose-bisphosphate aldolase, class II: PSAKL28_48530.
beta-D-Glucose <=> beta-D-Glucose 6-phosphate. ATP + beta-D-Glucose <=> ADP + beta-D-Glucose 6-phosphate (R01600, EC 2.7.1.2). Catalysed by glucokinase: PSAKL28_42360.
alpha-D-Glucose <=> alpha-D-Glucose 6-phosphate. ATP + alpha-D-Glucose <=> ADP + alpha-D-Glucose 6-phosphate (R01786, EC 2.7.1.2). Catalysed by glucokinase: PSAKL28_42360.
D-Glucose 1-phosphate <=> alpha-D-Glucose 6-phosphate (R00959, EC 5.4.2.2). Catalysed by phosphoglucomutase: PSAKL28_23100; phosphomannomutase / phosphoglucomutase: PSAKL28_51510.
Butanal <=> Butanoyl-CoA. Butanal + CoA + NAD+ <=> Butanoyl-CoA + NADH + H+ (R01172, EC 1.2.1.10, 1.2.1.87). Catalysed by acetaldehyde/propanal dehydrogenase: PSAKL28_05970.
Butanoyl-CoA <=> Crotonoyl-CoA. Butanoyl-CoA + NAD+ <=> Crotonoyl-CoA + NADH + H+ (R01171, EC 1.3.1.44). Catalysed by enoyl-[acyl-carrier protein] reductase / trans-2-enoyl-CoA reductase (NAD+): PSAKL28_45140.
Butanoyl-CoA <=> Crotonoyl-CoA. Butanoyl-CoA + FAD <=> FADH2 + Crotonoyl-CoA (R01175, EC 1.3.8.1). Catalysed by butyryl-CoA dehydrogenase: PSAKL28_35420.
Pyridoxamine <=> Pyridoxal. Pyridoxamine + H2O + Oxygen <=> Pyridoxal + Ammonia + Hydrogen peroxide (R01710, EC 1.4.3.5). Catalysed by pyridoxamine 5'-phosphate oxidase: PSAKL28_12000, PSAKL28_21290.
Pyridoxine <=> Pyridoxal. Pyridoxine + Oxygen <=> Pyridoxal + Hydrogen peroxide (R01711, EC 1.4.3.5). Catalysed by pyridoxamine 5'-phosphate oxidase: PSAKL28_12000, PSAKL28_21290.
L-Homoserine <=> O-Phospho-L-homoserine. ATP + L-Homoserine <=> ADP + O-Phospho-L-homoserine (R01771, EC 2.7.1.39). Catalysed by phosphoserine / homoserine phosphotransferase: PSAKL28_17770; homoserine kinase type II: PSAKL28_01040.
O-Phospho-L-homoserine <=> L-Threonine. O-Phospho-L-homoserine + H2O <=> L-Threonine + Orthophosphate (R01466, EC 4.2.3.1). Catalysed by threonine synthase: PSAKL28_41730.
L-Threonine <=> Glycine. L-Threonine <=> Glycine + Acetaldehyde (R00751, EC 4.1.2.48). Catalysed by threonine aldolase: PSAKL28_03510.
L-Homoserine <=> L-Aspartate 4-semialdehyde. L-Homoserine + NAD+ <=> L-Aspartate 4-semialdehyde + NADH + H+ (R01773, EC 1.1.1.3). Catalysed by homoserine dehydrogenase: PSAKL28_41740.
L-Homoserine <=> L-Aspartate 4-semialdehyde. L-Homoserine + NADP+ <=> L-Aspartate 4-semialdehyde + NADPH + H+ (R01775, EC 1.1.1.3). Catalysed by homoserine dehydrogenase: PSAKL28_41740.
L-Homoserine <=> O-Succinyl-L-homoserine. Succinyl-CoA + L-Homoserine <=> CoA + O-Succinyl-L-homoserine (R01777, EC 2.3.1.46). Catalysed by homoserine O-acetyltransferase/O-succinyltransferase: PSAKL28_49890.
N-Succinyl-LL-2,6-diaminoheptanedioate <=> LL-2,6-Diaminoheptanedioate. N-Succinyl-LL-2,6-diaminoheptanedioate + H2O <=> Succinate + LL-2,6-Diaminoheptanedioate (R02734, EC 3.5.1.18). Catalysed by succinyl-diaminopimelate desuccinylase: PSAKL28_41220.
LL-2,6-Diaminoheptanedioate <=> meso-2,6-Diaminoheptanedioate (R02735, EC 5.1.1.7). Catalysed by diaminopimelate epimerase: PSAKL28_51010.
meso-2,6-Diaminoheptanedioate <=> L-Lysine. meso-2,6-Diaminoheptanedioate <=> L-Lysine + CO2 (R00451, EC 4.1.1.20). Catalysed by diaminopimelate decarboxylase: PSAKL28_23150, PSAKL28_51000.
L-Fuculose 1-phosphate <=> (S)-Lactaldehyde + Glycerone phosphate. L-Fuculose 1-phosphate <=> Glycerone phosphate + (S)-Lactaldehyde (R02262, EC 4.1.2.17). Catalysed by L-fuculose-phosphate aldolase: PSAKL28_21780.
D-Fructose <=> D-Fructose 1-phosphate. Protein N(pi)-phospho-L-histidine + D-Fructose <=> Protein histidine + D-Fructose 1-phosphate (R03232, EC 2.7.1.202). Catalysed by fructose PTS system EIIBC or EIIC component: PSAKL28_08230.
2-Carboxy-2,5-dihydro-5-oxofuran-2-acetate <=> 3-Carboxy-cis,cis-muconate (R03307, EC 5.5.1.2). Catalysed by 3-carboxy-cis,cis-muconate cycloisomerase: PSAKL28_10020, PSAKL28_31350.
2-Carboxy-2,5-dihydro-5-oxofuran-2-acetate <=> 2-Oxo-2,3-dihydrofuran-5-acetate. 2-Carboxy-2,5-dihydro-5-oxofuran-2-acetate <=> 2-Oxo-2,3-dihydrofuran-5-acetate + CO2 (R03470, EC 4.1.1.44). Catalysed by 4-carboxymuconolactone decarboxylase: PSAKL28_10040, PSAKL28_31340, PSAKL28_43140.
3-Hydroxy-3-(4-methylpent-3-en-1-yl)glutaryl-CoA <=> 7-Methyl-3-oxo-6-octenoyl-CoA. 3-Hydroxy-3-(4-methylpent-3-en-1-yl)glutaryl-CoA <=> 7-Methyl-3-oxo-6-octenoyl-CoA + Acetate (R08090, EC 4.1.3.4). Catalysed by hydroxymethylglutaryl-CoA lyase: PSAKL28_34780.
7-Methyl-3-oxo-6-octenoyl-CoA <=> 5-Methylhex-4-enoyl-CoA + Acetyl-CoA. 7-Methyl-3-oxo-6-octenoyl-CoA + CoA <=> 5-Methylhex-4-enoyl-CoA + Acetyl-CoA (R08091, EC 2.3.1.16). Catalysed by acetyl-CoA acyltransferase: PSAKL28_16370.
(2E)-5-Methylhexa-2,4-dienoyl-CoA <=> 3-Hydroxy-5-methylhex-4-enoyl-CoA. (2E)-5-Methylhexa-2,4-dienoyl-CoA + H2O <=> 3-Hydroxy-5-methylhex-4-enoyl-CoA (R08093, EC 4.2.1.17). Catalysed by enoyl-CoA hydratase: PSAKL28_35410; 3-hydroxyacyl-CoA dehydrogenase / enoyl-CoA hydratase / 3-hydroxybutyryl-CoA epimerase / enoyl-CoA isomerase: PSAKL28_16360.
3-Hydroxy-5-methylhex-4-enoyl-CoA <=> 5-Methyl-3-oxo-4-hexenoyl-CoA. 3-Hydroxy-5-methylhex-4-enoyl-CoA + NAD+ <=> 5-Methyl-3-oxo-4-hexenoyl-CoA + NADH + H+ (R08094, EC 1.1.1.35). Catalysed by 3-hydroxyacyl-CoA dehydrogenase / enoyl-CoA hydratase / 3-hydroxybutyryl-CoA epimerase / enoyl-CoA isomerase: PSAKL28_16360.
5-Methyl-3-oxo-4-hexenoyl-CoA <=> 3-Methylcrotonyl-CoA. 5-Methyl-3-oxo-4-hexenoyl-CoA + CoA <=> 3-Methylcrotonyl-CoA + Acetyl-CoA (R08095, EC 2.3.1.16). Catalysed by acetyl-CoA acyltransferase: PSAKL28_16370.
Chloranil <=> Tetrachlorohydroquinone. Tetrachlorohydroquinone + NAD+ <=> Chloranil + NADH + H+ (R11585, EC 1.1.1.404). Catalysed by tetrachlorobenzoquinone reductase: PSAKL28_39360.
2-Chloromaleylacetate <=> 2-Maleylacetate. 2-Chloromaleylacetate + NADH <=> 2-Maleylacetate + NAD+ + Cl- (R05355, EC 1.3.1.32). Catalysed by maleylacetate reductase: PSAKL28_30830.
2-Aminoethylphosphonate <=> Phosphonoacetaldehyde. 2-Aminoethylphosphonate + Pyruvate <=> Phosphonoacetaldehyde + L-Alanine (R04152, EC 2.6.1.37). Catalysed by 2-aminoethylphosphonate-pyruvate transaminase: PSAKL28_35490.
O-Phospho-L-serine <=> 3-Phosphonooxypyruvate. O-Phospho-L-serine + 2-Oxoglutarate <=> 3-Phosphonooxypyruvate + L-Glutamate (R04173, EC 2.6.1.52). Catalysed by phosphoserine aminotransferase: PSAKL28_13780.
2,3,4,5-Tetrahydrodipicolinate <=> (2S,4S)-4-Hydroxy-2,3,4,5-tetrahydrodipicolinate. 2,3,4,5-Tetrahydrodipicolinate + NAD+ + H2O <=> (2S,4S)-4-Hydroxy-2,3,4,5-tetrahydrodipicolinate + NADH + H+ (R04198, EC 1.17.1.8). Catalysed by 4-hydroxy-tetrahydrodipicolinate reductase: PSAKL28_07190.
2,3,4,5-Tetrahydrodipicolinate <=> (2S,4S)-4-Hydroxy-2,3,4,5-tetrahydrodipicolinate. 2,3,4,5-Tetrahydrodipicolinate + NADP+ + H2O <=> (2S,4S)-4-Hydroxy-2,3,4,5-tetrahydrodipicolinate + NADPH + H+ (R04199, EC 1.17.1.8). Catalysed by 4-hydroxy-tetrahydrodipicolinate reductase: PSAKL28_07190.
3-Chloro-cis,cis-muconate <=> Protoanemonin. 3-Chloro-cis,cis-muconate <=> Protoanemonin + Hydrochloric acid + CO2 (R05390, EC 5.5.1.1). Catalysed by muconate cycloisomerase: PSAKL28_52380.
Protoanemonin <=> cis-Acetylacrylate. Protoanemonin + H2O <=> cis-Acetylacrylate (R05510, EC 3.1.1.45). Catalysed by carboxymethylenebutenolidase: PSAKL28_28350.
2-Bromomaleylacetate <=> 2-Maleylacetate. 2-Bromomaleylacetate + NADH + H+ <=> 2-Maleylacetate + NAD+ + Bromide (R07781, EC 1.3.1.32). Catalysed by maleylacetate reductase: PSAKL28_30830.
2,3,4,5-Tetrahydrodipicolinate <=> N-Succinyl-2-L-amino-6-oxoheptanedioate. Succinyl-CoA + 2,3,4,5-Tetrahydrodipicolinate + H2O <=> CoA + N-Succinyl-2-L-amino-6-oxoheptanedioate (R04365, EC 2.3.1.117). Catalysed by 2,3,4,5-tetrahydropyridine-2,6-dicarboxylate N-succinyltransferase: PSAKL28_41170.
N-Succinyl-LL-2,6-diaminoheptanedioate <=> N-Succinyl-2-L-amino-6-oxoheptanedioate. N-Succinyl-LL-2,6-diaminoheptanedioate + 2-Oxoglutarate <=> N-Succinyl-2-L-amino-6-oxoheptanedioate + L-Glutamate (R04475, EC 2.6.1.17). Catalysed by acetylornithine/N-succinyldiaminopimelate aminotransferase: PSAKL28_04070; N-succinyldiaminopimelate aminotransferase: PSAKL28_41130.
cis-4-Carboxymethylenebut-2-en-4-olide <=> 2-Maleylacetate. cis-4-Carboxymethylenebut-2-en-4-olide + H2O <=> 2-Maleylacetate (R03893, EC 3.1.1.45). Catalysed by carboxymethylenebutenolidase: PSAKL28_28350.
3-Sulfocatechol <=> 2-Hydroxymuconate. 3-Sulfocatechol + Oxygen + H2O <=> 2-Hydroxymuconate + Sulfite (R07795, EC 1.13.11.2). Catalysed by catechol 2,3-dioxygenase: PSAKL28_05860.
Chloroacetaldehyde <=> Chloroacetic acid. Chloroacetaldehyde + NAD+ + H2O <=> Chloroacetic acid + NADH + H+ (R05286, EC 1.2.1.3). Catalysed by aldehyde dehydrogenase (NAD+): PSAKL28_23970, PSAKL28_30820.
4-Methylmuconolactone <=> 3-Methyl-cis,cis-hexadienedioate (R05300, EC 5.5.1.1). Catalysed by muconate cycloisomerase: PSAKL28_52380.
trans-3-Chloro-2-propene-1-ol <=> trans-3-Chloroallyl aldehyde. trans-3-Chloro-2-propene-1-ol + NAD+ <=> trans-3-Chloroallyl aldehyde + NADH + H+ (R05233, EC 1.1.1.1). Catalysed by S-(hydroxymethyl)glutathione dehydrogenase / alcohol dehydrogenase: PSAKL28_40860; alcohol dehydrogenase: PSAKL28_23300.
trans-3-Chloroallyl aldehyde <=> trans-3-Chloroacrylic acid. trans-3-Chloroallyl aldehyde + H2O <=> trans-3-Chloroacrylic acid + 2 H+ (R05237, EC 1.2.1.3). Catalysed by aldehyde dehydrogenase (NAD+): PSAKL28_23970, PSAKL28_30820.
cis-3-Chloro-2-propene-1-ol <=> cis-3-Chloroallyl aldehyde. cis-3-Chloro-2-propene-1-ol + NAD+ <=> cis-3-Chloroallyl aldehyde + NADH + H+ (R05234, EC 1.1.1.1). Catalysed by S-(hydroxymethyl)glutathione dehydrogenase / alcohol dehydrogenase: PSAKL28_40860; alcohol dehydrogenase: PSAKL28_23300.
cis-3-Chloroallyl aldehyde <=> cis-3-Chloroacrylic acid. cis-3-Chloroallyl aldehyde + H2O <=> cis-3-Chloroacrylic acid + 2 H+ (R05238, EC 1.2.1.3). Catalysed by aldehyde dehydrogenase (NAD+): PSAKL28_23970, PSAKL28_30820.
3-Vinylcatechol <=> 2-Hydroxy-6-oxoocta-2,4,7-trienoate. 3-Vinylcatechol + Oxygen <=> 2-Hydroxy-6-oxoocta-2,4,7-trienoate (R05404, EC 1.13.11.2). Catalysed by catechol 2,3-dioxygenase: PSAKL28_05860.
Phenylacetaldehyde <=> Phenylacetic acid. Phenylacetaldehyde + NAD+ + H2O <=> Phenylacetic acid + NADH + H+ (R02536, EC 1.2.1.39). Catalysed by phenylacetaldehyde dehydrogenase: PSAKL28_24520, PSAKL28_29080.
Benzoylacetyl-CoA <=> Benzoyl-CoA. Benzoylacetyl-CoA + CoA <=> Benzoyl-CoA + Acetyl-CoA (R05506, EC 2.3.1.16). Catalysed by acetyl-CoA acyltransferase: PSAKL28_16370.
4-Chlorocatechol <=> 3-Chloro-cis,cis-muconate. 4-Chlorocatechol + Oxygen <=> 3-Chloro-cis,cis-muconate (R04258, EC 1.13.11.1). Catalysed by catechol 1,2-dioxygenase: PSAKL28_52360.
4-Chlorocatechol <=> 5-Chloro-2-hydroxymuconic semialdehyde. 4-Chlorocatechol + Oxygen <=> 5-Chloro-2-hydroxymuconic semialdehyde (R05406, EC 1.13.11.2). Catalysed by catechol 2,3-dioxygenase: PSAKL28_05860.
cis-2-Chloro-4-carboxymethylenebut-2-en-1,4-olide <=> 2-Chloromaleylacetate. cis-2-Chloro-4-carboxymethylenebut-2-en-1,4-olide + H2O <=> 2-Chloromaleylacetate (R05511, EC 3.1.1.45). Catalysed by carboxymethylenebutenolidase: PSAKL28_28350.
trans-4-Carboxymethylenebut-2-en-4-olide <=> 2-Maleylacetate. trans-4-Carboxymethylenebut-2-en-4-olide + H2O <=> 2-Maleylacetate (R06838, EC 3.1.1.45). Catalysed by carboxymethylenebutenolidase: PSAKL28_28350.
2,5-Dichloro-carboxymethylenebut-2-en-4-olide <=> 2,5-Dichloro-4-oxohex-2-enedioate. 2,5-Dichloro-carboxymethylenebut-2-en-4-olide + H2O <=> 2,5-Dichloro-4-oxohex-2-enedioate (R06835, EC 3.1.1.45). Catalysed by carboxymethylenebutenolidase: PSAKL28_28350.
2,5-Dichloro-4-oxohex-2-enedioate <=> 2-Chloro-3-oxoadipate. 2,5-Dichloro-4-oxohex-2-enedioate + 2 NADH + 2 H+ <=> 2-Chloro-3-oxoadipate + Hydrochloric acid + 2 NAD+ (R06848, EC 1.3.1.32). Catalysed by maleylacetate reductase: PSAKL28_30830.
4'-Hydroxyacetophenone <=> 4-Hydroxyphenyl acetate. 4'-Hydroxyacetophenone + NADPH + H+ + Oxygen <=> 4-Hydroxyphenyl acetate + NADP+ + H2O (R06892, EC 1.14.13.84). Catalysed by 4-hydroxyacetophenone monooxygenase: PSAKL28_30880.
4-Hydroxyphenacyl alcohol <=> 4-Hydroxybenzoate. 4-Hydroxyphenacyl alcohol + Oxygen <=> 4-Hydroxybenzoate + Formate (R01305, EC 1.13.11.41). Catalysed by 2,4'-dihydroxyacetophenone dioxygenase: PSAKL28_25730.
1-Hydroxymethylnaphthalene <=> 1-Naphthaldehyde. 1-Hydroxymethylnaphthalene + NAD+ <=> 1-Naphthaldehyde + NADH + H+ (R06917, EC 1.1.1.1). Catalysed by S-(hydroxymethyl)glutathione dehydrogenase / alcohol dehydrogenase: PSAKL28_40860; alcohol dehydrogenase: PSAKL28_23300.
(2-Naphthyl)methanol <=> 2-Naphthaldehyde. (2-Naphthyl)methanol + NAD+ <=> 2-Naphthaldehyde + NADH + H+ (R06927, EC 1.1.1.1). Catalysed by S-(hydroxymethyl)glutathione dehydrogenase / alcohol dehydrogenase: PSAKL28_40860; alcohol dehydrogenase: PSAKL28_23300.
2-Phenylacetamide <=> Phenylacetic acid. 2-Phenylacetamide + H2O <=> Phenylacetic acid + Ammonia (R02540, EC 3.5.1.4). Catalysed by amidase: PSAKL28_18120.
Phenylacetonitrile <=> Phenylacetic acid. Phenylacetonitrile + 2 H2O <=> Phenylacetic acid + Ammonia (R07855, EC 3.5.5.1). Catalysed by nitrilase: PSAKL28_05700, PSAKL28_22580.
Benzonitrile <=> Benzoate. Benzonitrile + 2 H2O <=> Benzoate + Ammonia (R05591, EC 3.5.5.1). Catalysed by nitrilase: PSAKL28_05700, PSAKL28_22580.
Benzamide <=> Benzoate. Benzamide + H2O <=> Benzoate + Ammonia (R05590, EC 3.5.1.4). Catalysed by amidase: PSAKL28_18120.
2-Fluorobenzoate <=> 2-Fluorocyclohexadiene-cis,cis-1,2-diol-1-carboxylate. 2-Fluorobenzoate + NADH + H+ + Oxygen <=> 2-Fluorocyclohexadiene-cis,cis-1,2-diol-1-carboxylate + NAD+ (R08100, EC 1.14.12.10). Catalysed by benzoate/toluate 1,2-dioxygenase subunit alpha: PSAKL28_52420; benzoate/toluate 1,2-dioxygenase subunit beta: PSAKL28_52410; benzoate/toluate 1,2-dioxygenase reductase component: PSAKL28_52400.
2-Fluorobenzoate <=> 6-Fluorocyclohexadiene-cis,cis-1,2-diol-1-carboxylate. 2-Fluorobenzoate + NADH + H+ + Oxygen <=> 6-Fluorocyclohexadiene-cis,cis-1,2-diol-1-carboxylate + NAD+ (R08101, EC 1.14.12.10). Catalysed by benzoate/toluate 1,2-dioxygenase subunit alpha: PSAKL28_52420; benzoate/toluate 1,2-dioxygenase subunit beta: PSAKL28_52410; benzoate/toluate 1,2-dioxygenase reductase component: PSAKL28_52400.
3-Fluorocatechol <=> 2-Fluoro-cis,cis-muconate. 3-Fluorocatechol + Oxygen <=> 2-Fluoro-cis,cis-muconate (R08114, EC 1.13.11.1). Catalysed by catechol 1,2-dioxygenase: PSAKL28_52360.
5-Fluoromuconolactone <=> 2-Maleylacetate. 5-Fluoromuconolactone + H2O <=> 2-Maleylacetate + Hydrofluoric acid (R08120, EC 3.1.1.45). Catalysed by carboxymethylenebutenolidase: PSAKL28_28350.
4-Fluorocatechol <=> 3-Fluoro-cis,cis-muconate. 4-Fluorocatechol + Oxygen <=> 3-Fluoro-cis,cis-muconate (R08115, EC 1.13.11.1). Catalysed by catechol 1,2-dioxygenase: PSAKL28_52360.
3-Fluoro-cis,cis-muconate <=> 4-Fluoromuconolactone (R08116, EC 5.5.1.1). Catalysed by muconate cycloisomerase: PSAKL28_52380.
4-Fluoromuconolactone <=> 2-Maleylacetate. 4-Fluoromuconolactone + H2O <=> 2-Maleylacetate + Hydrofluoric acid (R08121, EC 3.1.1.45). Catalysed by carboxymethylenebutenolidase: PSAKL28_28350.
3-Fluorobenzoate <=> 3-Fluorocyclohexadiene-cis,cis-1,2-diol-1-carboxylate. 3-Fluorobenzoate + NADH + Oxygen + H+ <=> 3-Fluorocyclohexadiene-cis,cis-1,2-diol-1-carboxylate + NAD+ (R08108, EC 1.14.12.10). Catalysed by benzoate/toluate 1,2-dioxygenase subunit alpha: PSAKL28_52420; benzoate/toluate 1,2-dioxygenase subunit beta: PSAKL28_52410; benzoate/toluate 1,2-dioxygenase reductase component: PSAKL28_52400.
3-Fluorocyclohexadiene-cis,cis-1,2-diol-1-carboxylate <=> 3-Fluorocatechol. 3-Fluorocyclohexadiene-cis,cis-1,2-diol-1-carboxylate + NAD+ <=> 3-Fluorocatechol + NADH + CO2 + H+ (R08111, EC 1.3.1.25). Catalysed by dihydroxycyclohexadiene carboxylate dehydrogenase: PSAKL28_52390.
3-Fluorobenzoate <=> 5-Fluorocyclohexadiene-cis,cis-1,2-diol-1-carboxylate. 3-Fluorobenzoate + NADH + H+ + Oxygen <=> 5-Fluorocyclohexadiene-cis,cis-1,2-diol-1-carboxylate + NAD+ (R08109, EC 1.14.12.10). Catalysed by benzoate/toluate 1,2-dioxygenase subunit alpha: PSAKL28_52420; benzoate/toluate 1,2-dioxygenase subunit beta: PSAKL28_52410; benzoate/toluate 1,2-dioxygenase reductase component: PSAKL28_52400.
5-Fluorocyclohexadiene-cis,cis-1,2-diol-1-carboxylate <=> 4-Fluorocatechol. 5-Fluorocyclohexadiene-cis,cis-1,2-diol-1-carboxylate + NAD+ <=> 4-Fluorocatechol + NADH + CO2 + H+ (R08112, EC 1.3.1.25). Catalysed by dihydroxycyclohexadiene carboxylate dehydrogenase: PSAKL28_52390.
4-Fluorobenzoate <=> 4-Fluorocyclohexadiene-cis,cis-1,2-diol-1-carboxylate. 4-Fluorobenzoate + NADH + H+ + Oxygen <=> 4-Fluorocyclohexadiene-cis,cis-1,2-diol-1-carboxylate + NAD+ (R08110, EC 1.14.12.10). Catalysed by benzoate/toluate 1,2-dioxygenase subunit alpha: PSAKL28_52420; benzoate/toluate 1,2-dioxygenase subunit beta: PSAKL28_52410; benzoate/toluate 1,2-dioxygenase reductase component: PSAKL28_52400.
4-Fluorocyclohexadiene-cis,cis-1,2-diol-1-carboxylate <=> 4-Fluorocatechol. 4-Fluorocyclohexadiene-cis,cis-1,2-diol-1-carboxylate + NAD+ <=> 4-Fluorocatechol + NADH + CO2 + H+ (R08113, EC 1.3.1.25). Catalysed by dihydroxycyclohexadiene carboxylate dehydrogenase: PSAKL28_52390.
Tetrachlorocatechol <=> Tetrachloro-cis,cis-muconate. Tetrachlorocatechol + Oxygen <=> Tetrachloro-cis,cis-muconate (R09134, EC 1.13.11.1). Catalysed by catechol 1,2-dioxygenase: PSAKL28_52360.
2,3,5-Trichlorodienelactone <=> 2,3,5-Trichloromaleylacetate. 2,3,5-Trichlorodienelactone + H2O <=> 2,3,5-Trichloromaleylacetate (R09136, EC 3.1.1.45). Catalysed by carboxymethylenebutenolidase: PSAKL28_28350.
2,3,5-Trichloromaleylacetate <=> 2,4-Dichloro-3-oxoadipate. 2,3,5-Trichloromaleylacetate + 2 NADH + 2 H+ <=> 2,4-Dichloro-3-oxoadipate + 2 NAD+ + Hydrochloric acid (R09137, EC 1.3.1.32). Catalysed by maleylacetate reductase: PSAKL28_30830.
2,3,5-Trichloromaleylacetate <=> 2,4-Dichloro-3-oxoadipate. 2,3,5-Trichloromaleylacetate + 2 NADPH + 2 H+ <=> 2,4-Dichloro-3-oxoadipate + 2 NADP+ + Hydrochloric acid (R09138, EC 1.3.1.32). Catalysed by maleylacetate reductase: PSAKL28_30830.
3-Chloro-2-methyldienelactone <=> 3-Chloro-2-methylmaleylacetate. 3-Chloro-2-methyldienelactone + H2O <=> 3-Chloro-2-methylmaleylacetate (R09220, EC 3.1.1.45). Catalysed by carboxymethylenebutenolidase: PSAKL28_28350.
2-Chloro-5-methyl-cis-dienelactone <=> 2-Chloro-5-methylmaleylacetate. 2-Chloro-5-methyl-cis-dienelactone + H2O <=> 2-Chloro-5-methylmaleylacetate (R09222, EC 3.1.1.45). Catalysed by carboxymethylenebutenolidase: PSAKL28_28350.
2-Chloro-5-methylmaleylacetate <=> 5-Methylmaleylacetate. 2-Chloro-5-methylmaleylacetate + NADH + H+ <=> 5-Methylmaleylacetate + NAD+ + Hydrochloric acid (R09223, EC 1.3.1.32). Catalysed by maleylacetate reductase: PSAKL28_30830.
5-Methylmaleylacetate <=> 2-Methyl-3-oxoadipate. 5-Methylmaleylacetate + NADH + H+ <=> 2-Methyl-3-oxoadipate + NAD+ (R09224, EC 1.3.1.32). Catalysed by maleylacetate reductase: PSAKL28_30830.
Methanesulfonic acid <=> Sulfite. Methanesulfonic acid + Reduced FMN + Oxygen <=> FMN + Sulfite + H2O + Formaldehyde (R10206, EC 1.14.14.34, 1.14.14.5). Catalysed by FMN reductase: PSAKL28_02550; alkanesulfonate monooxygenase: PSAKL28_02570.
2,4-Dimethylphenol <=> 4-Hydroxy-3-methylbenzaldehyde. 2,4-Dimethylphenol + 4 Oxidized azurin + H2O <=> 4-Hydroxy-3-methylbenzaldehyde + 4 Reduced azurin + 4 H+ (R11194, EC 1.17.9.1). Catalysed by 4-cresol dehydrogenase (hydroxylating) flavoprotein subunit: PSAKL28_20190, PSAKL28_31390; 4-cresol dehydrogenase (hydroxylating) cytochrome subunit: PSAKL28_20210, PSAKL28_31410.
4-Hydroxy-3-methylbenzaldehyde <=> 4-Hydroxy-3-methylbenzoate. 4-Hydroxy-3-methylbenzaldehyde + NADP+ + H2O <=> 4-Hydroxy-3-methylbenzoate + NADPH + H+ (R11195, EC 1.2.1.96). Catalysed by 4-hydroxybenzaldehyde dehydrogenase (NADP+): PSAKL28_20220, PSAKL28_31420.
3,24-Dioxocholest-4-en-26-oyl-CoA <=> 3-Oxochol-4-en-24-oyl-CoA. 3,24-Dioxocholest-4-en-26-oyl-CoA + CoA <=> 3-Oxochol-4-en-24-oyl-CoA + Propanoyl-CoA (R13467, EC 2.3.1.16). Catalysed by acetyl-CoA acyltransferase: PSAKL28_16370.
3,22-Dioxochol-4-en-24-oyl-CoA <=> 3-Oxopregnene-20-carboxyl-CoA. 3,22-Dioxochol-4-en-24-oyl-CoA + CoA <=> 3-Oxopregnene-20-carboxyl-CoA + Acetyl-CoA (R13471, EC 2.3.1.16). Catalysed by acetyl-CoA acyltransferase: PSAKL28_16370.
3-[(3aS,4S,5R,7aS)-5-Hydroxy-7a-methyl-1-oxooctahydro-1H-inden-4-yl]-3-oxopropanoyl-CoA <=> (3aS,4S,5R,7aS)-5-Hydroxy-7a-methyl-1-oxooctahydro-1H-indene-4-carboxyl-CoA + Acetyl-CoA. 3-[(3aS,4S,5R,7aS)-5-Hydroxy-7a-methyl-1-oxooctahydro-1H-inden-4-yl]-3-oxopropanoyl-CoA + CoA <=> (3aS,4S,5R,7aS)-5-Hydroxy-7a-methyl-1-oxooctahydro-1H-indene-4-carboxyl-CoA + Acetyl-CoA (R13479, EC 2.3.1.16). Catalysed by acetyl-CoA acyltransferase: PSAKL28_16370.
9-Carboxy-6-methyl-3,7-dioxononanoyl-CoA <=> 7-Carboxy-4-methyl-5-oxoheptanoyl-CoA. 9-Carboxy-6-methyl-3,7-dioxononanoyl-CoA + CoA <=> 7-Carboxy-4-methyl-5-oxoheptanoyl-CoA + Acetyl-CoA (R13483, EC 2.3.1.16). Catalysed by acetyl-CoA acyltransferase: PSAKL28_16370.
4-Nitrobenzoate <=> 4-Hydroxylaminobenzoate. 4-Nitrobenzoate + 2 NADPH + 2 H+ <=> 4-Hydroxylaminobenzoate + 2 NADP+ + H2O (R13557, EC 1.7.1.-). Catalysed by 4-nitrobenzoate reductase: PSAKL28_24610.

## Other genes on the map
PSAKL28_43600: ferredoxin, 2Fe-2S type, ISC system [K04755]

## Modules complete in this genome
Pentose phosphate pathway (Pentose phosphate cycle) (M00004)
Pentose phosphate pathway, oxidative phase, glucose-6P => ribulose-5P (M00006)
Pentose phosphate pathway, non-oxidative phase, fructose-6P => ribose-5P (M00007)
Entner-Doudoroff pathway, glucose-6P => glyceraldehyde-3P + pyruvate (M00008)
Assimilatory sulfate reduction, sulfate => H2S (M00176)
Benzene degradation, benzene => catechol (M00548)
Dissimilatory nitrate reduction, nitrate => ammonia (M00530)
Benzoate degradation, benzoate => catechol / methylbenzoate => methylcatechol (M00551)
Catechol ortho-cleavage, catechol => 3-oxoadipate (M00568)
Catechol meta-cleavage, catechol => acetyl-CoA / 4-methylcatechol => propanoyl-CoA (M00569)
CAM (Crassulacean acid metabolism), dark (M00168)
Lysine degradation, bacteria, L-lysine => glutarate => succinate/acetyl-CoA (M00957)
Methylcitrate cycle (M00982)
